Cardiolipin Biosynthesis CL(i-16:0/17:0/18:2(9Z,11Z)/a-21:0) (SMP0317926, PW323594)

Organism: Mus musculus
Category: Metabolite Pathway / Metabolic
Propagated by homology from PW239592

Reactions among these elements
1. Dihydroxyacetone phosphate + NADH => Glycerol 3-phosphate + NAD; catalyst: Glycerol-3-phosphate dehydrogenase [NAD(+)], cytoplasmic (Gpd1)

Proteins
Glycerol-3-phosphate dehydrogenase [NAD(+)], cytoplasmic (Gpd1, P13707); Glycerol-3-phosphate dehydrogenase [NAD(+)], cytoplasmic (Gpd1, Q5DTS5); 1-Acyl-sn-glycerol-3-phosphate acyltransferase epsilon (Agpat5, Q9D1E8); 1-acyl-sn-glycerol-3-phosphate acyltransferase epsilon (Agpat5, Q8CGN6); Phosphatidate cytidylyltransferase 2 (Cds2, Q99L43); Phosphatidate cytidylyltransferase 2 (Cds2, Q6NSU1); CDP-diacylglycerol--glycerol-3-phosphate 3-phosphatidyltransferase, mitochondrial (Pgs1, Q8BHF7); CDP-diacylglycerol--glycerol-3-phosphate 3-phosphatidyltransferase, mitochondrial (Pgs1, Q8R4R7); Phosphatidylglycerophosphatase and protein-tyrosine phosphatase 1 (Ptpmt1, Q66GT5); Phosphatidylglycerophosphatase and protein-tyrosine phosphatase 1 (Ptpmt1, Q9D622); Glycerol-3-phosphate acyltransferase; Cardiolipin synthase

Genes in the diagram
Gpam, Crls1

Metabolites
CDP-DG(18:2(9Z,11Z)/a-21:0); Coenzyme A; Cytidine monophosphate; Cytidine triphosphate; Dihydroxyacetone phosphate; Glycerol 3-phosphate; Heptadecanoyl-CoA; Hydrogen Ion; Isohexadecanoyl-CoA; NAD; NADH; PG(16:0/16:0); Phosphate; Pyrophosphate; Water

Description
Cardiolipin (CL) is an important component of the inner mitochondrial membrane where it constitutes about 20% of the total lipid composition. It is essential for the optimal function of numerous enzymes that are involved in mitochondrial energy metabolism (Wikipedia). Cardiolipin biosynthesis occurs mainly in the mitochondria, but there also exists an alternative synthesis route for CDP-diacylglycerol that takes place in the endoplasmic reticulum. This second route may supplement this pathway. All membrane-localized enzymes are coloured dark green in the image. First, dihydroxyacetone phosphate (or glycerone phosphate) from glycolysis is used by the cytosolic enzyme glycerol-3-phosphate dehydrogenase [NAD(+)] to synthesize sn-glycerol 3-phosphate. Second, the mitochondrial outer membrane enzyme glycerol-3-phosphate acyltransferase esterifies an acyl-group to the sn-1 position of sn-glycerol 3-phosphate to form 1-acyl-sn-glycerol 3-phosphate (lysophosphatidic acid or LPA). Third, the enzyme 1-acyl-sn-glycerol-3-phosphate acyltransferase converts LPA into phosphatidic acid (PA or 1,2-diacyl-sn-glycerol 3-phosphate) by esterifying an acyl-group to the sn-2 position of the glycerol backbone. PA is then transferred to the inner mitochondrial membrane to continue cardiolipin synthesis. Fourth, magnesium-dependent phosphatidate cytidylyltransferase catalyzes the conversion of PA into CDP-diacylglycerol. Fifth, CDP-diacylglycerol--glycerol-3-phosphate 3-phosphatidyltransferase synthesizes phosphatidylglycerophosphate (PGP). Sixth, phosphatidylglycerophosphatase and protein-tyrosine phosphatase dephosphorylates PGP to form phosphatidylglycerol (PG). Last, cardiolipin synthase catalyzes the synthesis of cardiolipin by transferring a phosphatidyl group from a second CDP-diacylglycerol to PG. It requires a divalent metal cation cofactor.

References
PMID 3027100, PMID 3755721, PMID 3015943, PMID 1721057, PMID 16682971, PMID 16141072